# Fatty acid metabolism - Pimephales promelas (fathead minnow) (part 1 of 2)
KEGG pathway pprm01212
Organism: Pimephales promelas (fathead minnow) (Eukaryotes > Animals > Fishes > Cypriniformes)
Derived from the reference map by orthology, which does not show that the pathway is active here.
Class: Pathway map

[Fatty acid biosynthesis, elongation (module M00083, complete in this genome)]
1) Acetyl-[acyl-carrier protein] + Malonyl-[acyl-carrier protein] => Acetoacetyl-[acp]. Acetyl-[acyl-carrier protein] + Malonyl-[acyl-carrier protein] <=> Acetoacetyl-[acp] + CO2 + Acyl-carrier protein (R04355, EC 2.3.1.179, 2.3.1.85). Catalysed by fatty acid synthase, animal type: fasn (120474646); 3-oxoacyl-[acyl-carrier-protein] synthase II: oxsm (120483418).
2) Acetoacetyl-[acp] => (3R)-3-Hydroxybutanoyl-[acyl-carrier protein]. (3R)-3-Hydroxybutanoyl-[acyl-carrier protein] + NADP+ <=> Acetoacetyl-[acp] + NADPH + H+ (R04533, EC 2.3.1.85, 1.1.1.-). Catalysed by fatty acid synthase, animal type: fasn; carbonyl reductase 4 / 3-oxoacyl-[acyl-carrier protein] reductase beta subunit: cbr4 (120493569).
3) (3R)-3-Hydroxybutanoyl-[acyl-carrier protein] => But-2-enoyl-[acyl-carrier protein]. (3R)-3-Hydroxybutanoyl-[acyl-carrier protein] <=> But-2-enoyl-[acyl-carrier protein] + H2O (R04428, EC 2.3.1.85, 4.2.1.-). Catalysed by fatty acid synthase, animal type: fasn; 3-hydroxyacyl-thioester dehydratase, animal type: 120492963.
4) But-2-enoyl-[acyl-carrier protein] => Butyryl-[acp]. Butyryl-[acp] + NADP+ <=> But-2-enoyl-[acyl-carrier protein] + NADPH + H+ (R04430, EC 2.3.1.85, 1.3.1.-). Catalysed by fatty acid synthase, animal type: fasn; mitochondrial enoyl-[acyl-carrier protein] reductase / trans-2-enoyl-CoA reductase: mecr (120468704), 120486940.
5) Butyryl-[acp] + Malonyl-[acyl-carrier protein] => 3-Oxohexanoyl-[acp]. Butyryl-[acp] + Malonyl-[acyl-carrier protein] <=> 3-Oxohexanoyl-[acp] + CO2 + Acyl-carrier protein (R04952, EC 2.3.1.179, 2.3.1.85). Catalysed by fatty acid synthase, animal type: fasn; 3-oxoacyl-[acyl-carrier-protein] synthase II: oxsm.
6) 3-Oxohexanoyl-[acp] => (3R)-3-Hydroxyhexanoyl-[acyl-carrier protein]. (3R)-3-Hydroxyhexanoyl-[acyl-carrier protein] + NADP+ <=> 3-Oxohexanoyl-[acp] + NADPH + H+ (R04953, EC 2.3.1.85, 1.1.1.-). Catalysed by fatty acid synthase, animal type: fasn; carbonyl reductase 4 / 3-oxoacyl-[acyl-carrier protein] reductase beta subunit: cbr4.
7) (3R)-3-Hydroxyhexanoyl-[acyl-carrier protein] => trans-Hex-2-enoyl-[acp]. (3R)-3-Hydroxyhexanoyl-[acyl-carrier protein] <=> trans-Hex-2-enoyl-[acp] + H2O (R04954, EC 2.3.1.85, 4.2.1.-). Catalysed by fatty acid synthase, animal type: fasn; 3-hydroxyacyl-thioester dehydratase, animal type: 120492963.
8) trans-Hex-2-enoyl-[acp] => Hexanoyl-[acp]. Hexanoyl-[acp] + NADP+ <=> trans-Hex-2-enoyl-[acp] + NADPH + H+ (R04956, EC 2.3.1.85, 1.3.1.-). Catalysed by fatty acid synthase, animal type: fasn; mitochondrial enoyl-[acyl-carrier protein] reductase / trans-2-enoyl-CoA reductase: mecr, 120486940.
9) Hexanoyl-[acp] + Malonyl-[acyl-carrier protein] => 3-Oxooctanoyl-[acp]. Hexanoyl-[acp] + Malonyl-[acyl-carrier protein] <=> 3-Oxooctanoyl-[acp] + CO2 + Acyl-carrier protein (R04957, EC 2.3.1.179, 2.3.1.85). Catalysed by fatty acid synthase, animal type: fasn; 3-oxoacyl-[acyl-carrier-protein] synthase II: oxsm.
10) 3-Oxooctanoyl-[acp] => (3R)-3-Hydroxyoctanoyl-[acyl-carrier protein]. (3R)-3-Hydroxyoctanoyl-[acyl-carrier protein] + NADP+ <=> 3-Oxooctanoyl-[acp] + NADPH + H+ (R04536, EC 2.3.1.85, 1.1.1.-). Catalysed by fatty acid synthase, animal type: fasn; carbonyl reductase 4 / 3-oxoacyl-[acyl-carrier protein] reductase beta subunit: cbr4.
11) (3R)-3-Hydroxyoctanoyl-[acyl-carrier protein] => trans-Oct-2-enoyl-[acp]. (3R)-3-Hydroxyoctanoyl-[acyl-carrier protein] <=> trans-Oct-2-enoyl-[acp] + H2O (R04537, EC 2.3.1.85, 4.2.1.-). Catalysed by fatty acid synthase, animal type: fasn; 3-hydroxyacyl-thioester dehydratase, animal type: 120492963.
12) trans-Oct-2-enoyl-[acp] => Octanoyl-[acp]. Octanoyl-[acp] + NADP+ <=> trans-Oct-2-enoyl-[acp] + NADPH + H+ (R04959, EC 2.3.1.85, 1.3.1.-). Catalysed by fatty acid synthase, animal type: fasn; mitochondrial enoyl-[acyl-carrier protein] reductase / trans-2-enoyl-CoA reductase: mecr, 120486940.
13) Octanoyl-[acp] + Malonyl-[acyl-carrier protein] => 3-Oxodecanoyl-[acp]. Octanoyl-[acp] + Malonyl-[acyl-carrier protein] <=> 3-Oxodecanoyl-[acp] + CO2 + Acyl-carrier protein (R04960, EC 2.3.1.179, 2.3.1.85). Catalysed by fatty acid synthase, animal type: fasn; 3-oxoacyl-[acyl-carrier-protein] synthase II: oxsm.
14) 3-Oxodecanoyl-[acp] => (3R)-3-Hydroxydecanoyl-[acyl-carrier protein]. (3R)-3-Hydroxydecanoyl-[acyl-carrier protein] + NADP+ <=> 3-Oxodecanoyl-[acp] + NADPH (R04534, EC 2.3.1.85, 1.1.1.-). Catalysed by fatty acid synthase, animal type: fasn; carbonyl reductase 4 / 3-oxoacyl-[acyl-carrier protein] reductase beta subunit: cbr4.
15) (3R)-3-Hydroxydecanoyl-[acyl-carrier protein] => trans-Dec-2-enoyl-[acp]. (3R)-3-Hydroxydecanoyl-[acyl-carrier protein] <=> trans-Dec-2-enoyl-[acp] + H2O (R04535, EC 2.3.1.85, 4.2.1.-). Catalysed by fatty acid synthase, animal type: fasn; 3-hydroxyacyl-thioester dehydratase, animal type: 120492963.
16) trans-Dec-2-enoyl-[acp] => Decanoyl-[acp]. Decanoyl-[acp] + NADP+ <=> trans-Dec-2-enoyl-[acp] + NADPH + H+ (R04962, EC 2.3.1.85, 1.3.1.-). Catalysed by fatty acid synthase, animal type: fasn; mitochondrial enoyl-[acyl-carrier protein] reductase / trans-2-enoyl-CoA reductase: mecr, 120486940.
17) Decanoyl-[acp] + Malonyl-[acyl-carrier protein] => 3-Oxododecanoyl-[acp]. Decanoyl-[acp] + Malonyl-[acyl-carrier protein] <=> 3-Oxododecanoyl-[acp] + CO2 + Acyl-carrier protein (R04963, EC 2.3.1.179, 2.3.1.85). Catalysed by fatty acid synthase, animal type: fasn; 3-oxoacyl-[acyl-carrier-protein] synthase II: oxsm.
18) 3-Oxododecanoyl-[acp] => (3R)-3-Hydroxydodecanoyl-[acyl-carrier protein]. (3R)-3-Hydroxydodecanoyl-[acyl-carrier protein] + NADP+ <=> 3-Oxododecanoyl-[acp] + NADPH + H+ (R04964, EC 2.3.1.85, 1.1.1.-). Catalysed by fatty acid synthase, animal type: fasn; carbonyl reductase 4 / 3-oxoacyl-[acyl-carrier protein] reductase beta subunit: cbr4.
19) (3R)-3-Hydroxydodecanoyl-[acyl-carrier protein] => trans-Dodec-2-enoyl-[acp]. (3R)-3-Hydroxydodecanoyl-[acyl-carrier protein] <=> trans-Dodec-2-enoyl-[acp] + H2O (R04965, EC 2.3.1.85, 4.2.1.-). Catalysed by fatty acid synthase, animal type: fasn; 3-hydroxyacyl-thioester dehydratase, animal type: 120492963.
20) trans-Dodec-2-enoyl-[acp] => Dodecanoyl-[acyl-carrier protein]. Dodecanoyl-[acyl-carrier protein] + NADP+ <=> trans-Dodec-2-enoyl-[acp] + NADPH + H+ (R04725, EC 2.3.1.85, 1.3.1.-). Catalysed by fatty acid synthase, animal type: fasn; mitochondrial enoyl-[acyl-carrier protein] reductase / trans-2-enoyl-CoA reductase: mecr, 120486940.
21) Dodecanoyl-[acyl-carrier protein] + Malonyl-[acyl-carrier protein] => 3-Oxotetradecanoyl-[acp]. Dodecanoyl-[acyl-carrier protein] + Malonyl-[acyl-carrier protein] <=> 3-Oxotetradecanoyl-[acp] + CO2 + Acyl-carrier protein (R04726, EC 2.3.1.179, 2.3.1.85). Catalysed by fatty acid synthase, animal type: fasn; 3-oxoacyl-[acyl-carrier-protein] synthase II: oxsm.
22) 3-Oxotetradecanoyl-[acp] => (3R)-3-Hydroxytetradecanoyl-[acyl-carrier protein]. (3R)-3-Hydroxytetradecanoyl-[acyl-carrier protein] + NADP+ <=> 3-Oxotetradecanoyl-[acp] + NADPH + H+ (R04566, EC 2.3.1.85, 1.1.1.-). Catalysed by fatty acid synthase, animal type: fasn; carbonyl reductase 4 / 3-oxoacyl-[acyl-carrier protein] reductase beta subunit: cbr4.
23) (3R)-3-Hydroxytetradecanoyl-[acyl-carrier protein] => trans-Tetradec-2-enoyl-[acp]. (3R)-3-Hydroxytetradecanoyl-[acyl-carrier protein] <=> trans-Tetradec-2-enoyl-[acp] + H2O (R04568, EC 2.3.1.85, 4.2.1.-). Catalysed by fatty acid synthase, animal type: fasn; 3-hydroxyacyl-thioester dehydratase, animal type: 120492963.
24) trans-Tetradec-2-enoyl-[acp] => Tetradecanoyl-[acp]. Tetradecanoyl-[acp] + NADP+ <=> trans-Tetradec-2-enoyl-[acp] + NADPH + H+ (R04967, EC 2.3.1.85, 1.3.1.-). Catalysed by fatty acid synthase, animal type: fasn; mitochondrial enoyl-[acyl-carrier protein] reductase / trans-2-enoyl-CoA reductase: mecr, 120486940.
25) Tetradecanoyl-[acp] + Malonyl-[acyl-carrier protein] => 3-Oxohexadecanoyl-[acp]. Tetradecanoyl-[acp] + Malonyl-[acyl-carrier protein] <=> 3-Oxohexadecanoyl-[acp] + CO2 + Acyl-carrier protein (R04968, EC 2.3.1.179, 2.3.1.85). Catalysed by fatty acid synthase, animal type: fasn; 3-oxoacyl-[acyl-carrier-protein] synthase II: oxsm.
26) 3-Oxohexadecanoyl-[acp] => (3R)-3-Hydroxypalmitoyl-[acyl-carrier protein]. (3R)-3-Hydroxypalmitoyl-[acyl-carrier protein] + NADP+ <=> 3-Oxohexadecanoyl-[acp] + NADPH + H+ (R04543, EC 2.3.1.85, 1.1.1.-). Catalysed by fatty acid synthase, animal type: fasn; carbonyl reductase 4 / 3-oxoacyl-[acyl-carrier protein] reductase beta subunit: cbr4.
27) (3R)-3-Hydroxypalmitoyl-[acyl-carrier protein] => trans-Hexadec-2-enoyl-[acp]. (3R)-3-Hydroxypalmitoyl-[acyl-carrier protein] <=> trans-Hexadec-2-enoyl-[acp] + H2O (R04544, EC 2.3.1.85, 4.2.1.-). Catalysed by fatty acid synthase, animal type: fasn; 3-hydroxyacyl-thioester dehydratase, animal type: 120492963.
28) trans-Hexadec-2-enoyl-[acp] => Hexadecanoyl-[acp]. Hexadecanoyl-[acp] + NADP+ <=> trans-Hexadec-2-enoyl-[acp] + NADPH + H+ (R04970, EC 2.3.1.85, 1.3.1.-). Catalysed by fatty acid synthase, animal type: fasn; mitochondrial enoyl-[acyl-carrier protein] reductase / trans-2-enoyl-CoA reductase: mecr, 120486940.

[beta-Oxidation (module M00087, complete in this genome)]
1) Palmitoyl-CoA => trans-Hexadec-2-enoyl-CoA. Palmitoyl-CoA + FAD <=> trans-Hexadec-2-enoyl-CoA + FADH2 (R01279, EC 1.3.3.6, 1.3.8.7, 1.3.8.8, 1.3.8.9). Catalysed by acyl-CoA oxidase: acox1 (120471765), acox3 (120477662); acyl-CoA dehydrogenase: acadm (120482236); long-chain-acyl-CoA dehydrogenase: acadl (120486038); very long chain acyl-CoA dehydrogenase: acadvl (120469949).
2) trans-Hexadec-2-enoyl-CoA <=> (S)-3-Hydroxyhexadecanoyl-CoA. (S)-3-Hydroxyhexadecanoyl-CoA <=> trans-Hexadec-2-enoyl-CoA + H2O (R04738, EC 4.2.1.17). Catalysed by enoyl-CoA hydratase: echs1 (120480023); enoyl-CoA hydratase / 3-hydroxyacyl-CoA dehydrogenase / 3,2-trans-enoyl-CoA isomerase: ehhadh (120487255); enoyl-CoA hydratase / long-chain 3-hydroxyacyl-CoA dehydrogenase: hadhaa (120460162), hadhab (120476495).
3) (S)-3-Hydroxyhexadecanoyl-CoA <=> 3-Oxopalmitoyl-CoA. (S)-3-Hydroxyhexadecanoyl-CoA + NAD+ <=> 3-Oxopalmitoyl-CoA + NADH + H+ (R04737, EC 1.1.1.211, 1.1.1.35). Catalysed by 3-hydroxyacyl-CoA dehydrogenase: hadh (120491177); enoyl-CoA hydratase / 3-hydroxyacyl-CoA dehydrogenase / 3,2-trans-enoyl-CoA isomerase: ehhadh; enoyl-CoA hydratase / long-chain 3-hydroxyacyl-CoA dehydrogenase: hadhaa, hadhab.
4) 3-Oxopalmitoyl-CoA <=> Tetradecanoyl-CoA + Acetyl-CoA. Tetradecanoyl-CoA + Acetyl-CoA <=> CoA + 3-Oxopalmitoyl-CoA (R03991, EC 2.3.1.16). Catalysed by acetyl-CoA acyltransferase 2: acaa2 (120489722); acetyl-CoA acyltransferase: hadhb (120460164); acetyl-CoA acyltransferase 1: acaa1 (120476031).
5) Tetradecanoyl-CoA => trans-Tetradec-2-enoyl-CoA. Tetradecanoyl-CoA + FAD <=> trans-Tetradec-2-enoyl-CoA + FADH2 (R03990, EC 1.3.3.6, 1.3.8.7, 1.3.8.8, 1.3.8.9). Catalysed by acyl-CoA oxidase: acox1, acox3; acyl-CoA dehydrogenase: acadm; long-chain-acyl-CoA dehydrogenase: acadl; very long chain acyl-CoA dehydrogenase: acadvl.
6) trans-Tetradec-2-enoyl-CoA <=> (S)-3-Hydroxytetradecanoyl-CoA. (S)-3-Hydroxytetradecanoyl-CoA <=> trans-Tetradec-2-enoyl-CoA + H2O (R04740, EC 4.2.1.17). Catalysed by enoyl-CoA hydratase: echs1; enoyl-CoA hydratase / 3-hydroxyacyl-CoA dehydrogenase / 3,2-trans-enoyl-CoA isomerase: ehhadh; enoyl-CoA hydratase / long-chain 3-hydroxyacyl-CoA dehydrogenase: hadhaa, hadhab.
7) (S)-3-Hydroxytetradecanoyl-CoA <=> 3-Oxotetradecanoyl-CoA. (S)-3-Hydroxytetradecanoyl-CoA + NAD+ <=> 3-Oxotetradecanoyl-CoA + NADH (R04739, EC 1.1.1.211, 1.1.1.35). Catalysed by 3-hydroxyacyl-CoA dehydrogenase: hadh; enoyl-CoA hydratase / 3-hydroxyacyl-CoA dehydrogenase / 3,2-trans-enoyl-CoA isomerase: ehhadh; enoyl-CoA hydratase / long-chain 3-hydroxyacyl-CoA dehydrogenase: hadhaa, hadhab.
8) 3-Oxotetradecanoyl-CoA <=> Lauroyl-CoA + Acetyl-CoA. Lauroyl-CoA + Acetyl-CoA <=> CoA + 3-Oxotetradecanoyl-CoA (R03858, EC 2.3.1.16). Catalysed by acetyl-CoA acyltransferase 2: acaa2; acetyl-CoA acyltransferase: hadhb; acetyl-CoA acyltransferase 1: acaa1.
9) Lauroyl-CoA => 2-trans-Dodecenoyl-CoA. Lauroyl-CoA + FAD <=> 2-trans-Dodecenoyl-CoA + FADH2 (R03857, EC 1.3.3.6, 1.3.8.7, 1.3.8.8). Catalysed by acyl-CoA oxidase: acox1, acox3; acyl-CoA dehydrogenase: acadm; long-chain-acyl-CoA dehydrogenase: acadl.
10) 2-trans-Dodecenoyl-CoA <=> (S)-3-Hydroxydodecanoyl-CoA. (S)-3-Hydroxydodecanoyl-CoA <=> 2-trans-Dodecenoyl-CoA + H2O (R04170, EC 4.2.1.17). Catalysed by enoyl-CoA hydratase: echs1; enoyl-CoA hydratase / 3-hydroxyacyl-CoA dehydrogenase / 3,2-trans-enoyl-CoA isomerase: ehhadh; enoyl-CoA hydratase / long-chain 3-hydroxyacyl-CoA dehydrogenase: hadhaa, hadhab.
11) (S)-3-Hydroxydodecanoyl-CoA <=> 3-Oxododecanoyl-CoA. (S)-3-Hydroxydodecanoyl-CoA + NAD+ <=> 3-Oxododecanoyl-CoA + NADH + H+ (R04741, EC 1.1.1.211, 1.1.1.35). Catalysed by 3-hydroxyacyl-CoA dehydrogenase: hadh; enoyl-CoA hydratase / 3-hydroxyacyl-CoA dehydrogenase / 3,2-trans-enoyl-CoA isomerase: ehhadh; enoyl-CoA hydratase / long-chain 3-hydroxyacyl-CoA dehydrogenase: hadhaa, hadhab.
12) 3-Oxododecanoyl-CoA <=> Decanoyl-CoA + Acetyl-CoA. Decanoyl-CoA + Acetyl-CoA <=> CoA + 3-Oxododecanoyl-CoA (R04742, EC 2.3.1.16). Catalysed by acetyl-CoA acyltransferase 2: acaa2; acetyl-CoA acyltransferase: hadhb; acetyl-CoA acyltransferase 1: acaa1.
13) Decanoyl-CoA => trans-Dec-2-enoyl-CoA. Decanoyl-CoA + FAD <=> trans-Dec-2-enoyl-CoA + FADH2 (R04754, EC 1.3.3.6, 1.3.8.7, 1.3.8.8). Catalysed by acyl-CoA oxidase: acox1, acox3; acyl-CoA dehydrogenase: acadm; long-chain-acyl-CoA dehydrogenase: acadl.
14) trans-Dec-2-enoyl-CoA <=> (S)-Hydroxydecanoyl-CoA. (S)-Hydroxydecanoyl-CoA <=> trans-Dec-2-enoyl-CoA + H2O (R04744, EC 4.2.1.17). Catalysed by enoyl-CoA hydratase: echs1; enoyl-CoA hydratase / 3-hydroxyacyl-CoA dehydrogenase / 3,2-trans-enoyl-CoA isomerase: ehhadh; enoyl-CoA hydratase / long-chain 3-hydroxyacyl-CoA dehydrogenase: hadhaa, hadhab.
15) (S)-Hydroxydecanoyl-CoA <=> 3-Oxodecanoyl-CoA. (S)-Hydroxydecanoyl-CoA + NAD+ <=> 3-Oxodecanoyl-CoA + NADH + H+ (R04743, EC 1.1.1.211, 1.1.1.35). Catalysed by 3-hydroxyacyl-CoA dehydrogenase: hadh; enoyl-CoA hydratase / 3-hydroxyacyl-CoA dehydrogenase / 3,2-trans-enoyl-CoA isomerase: ehhadh; enoyl-CoA hydratase / long-chain 3-hydroxyacyl-CoA dehydrogenase: hadhaa, hadhab.
16) 3-Oxodecanoyl-CoA <=> Octanoyl-CoA + Acetyl-CoA. Octanoyl-CoA + Acetyl-CoA <=> CoA + 3-Oxodecanoyl-CoA (R03778, EC 2.3.1.16). Catalysed by acetyl-CoA acyltransferase 2: acaa2; acetyl-CoA acyltransferase: hadhb; acetyl-CoA acyltransferase 1: acaa1.
17) Octanoyl-CoA => trans-Oct-2-enoyl-CoA. Octanoyl-CoA + FAD <=> trans-Oct-2-enoyl-CoA + FADH2 (R03777, EC 1.3.3.6, 1.3.8.7, 1.3.8.8). Catalysed by acyl-CoA oxidase: acox1, acox3; acyl-CoA dehydrogenase: acadm; long-chain-acyl-CoA dehydrogenase: acadl.
18) trans-Oct-2-enoyl-CoA <=> (S)-3-Hydroxyoctanoyl-CoA. (S)-3-Hydroxyoctanoyl-CoA <=> trans-Oct-2-enoyl-CoA + H2O (R04746, EC 4.2.1.17). Catalysed by enoyl-CoA hydratase: echs1; enoyl-CoA hydratase / 3-hydroxyacyl-CoA dehydrogenase / 3,2-trans-enoyl-CoA isomerase: ehhadh; enoyl-CoA hydratase / long-chain 3-hydroxyacyl-CoA dehydrogenase: hadhaa, hadhab.
19) (S)-3-Hydroxyoctanoyl-CoA <=> 3-Oxooctanoyl-CoA. (S)-3-Hydroxyoctanoyl-CoA + NAD+ <=> 3-Oxooctanoyl-CoA + NADH + H+ (R04745, EC 1.1.1.211, 1.1.1.35). Catalysed by 3-hydroxyacyl-CoA dehydrogenase: hadh; enoyl-CoA hydratase / 3-hydroxyacyl-CoA dehydrogenase / 3,2-trans-enoyl-CoA isomerase: ehhadh; enoyl-CoA hydratase / long-chain 3-hydroxyacyl-CoA dehydrogenase: hadhaa, hadhab.
20) 3-Oxooctanoyl-CoA <=> Hexanoyl-CoA + Acetyl-CoA. Hexanoyl-CoA + Acetyl-CoA <=> CoA + 3-Oxooctanoyl-CoA (R04747, EC 2.3.1.16). Catalysed by acetyl-CoA acyltransferase 2: acaa2; acetyl-CoA acyltransferase: hadhb; acetyl-CoA acyltransferase 1: acaa1.
21) Hexanoyl-CoA => trans-Hex-2-enoyl-CoA. Hexanoyl-CoA + FAD <=> trans-Hex-2-enoyl-CoA + FADH2 (R04751, EC 1.3.3.6, 1.3.8.1, 1.3.8.5, 1.3.8.7, 1.3.8.8). Catalysed by acyl-CoA oxidase: acox1, acox3; butyryl-CoA dehydrogenase: acads (120482646); acyl-CoA dehydrogenase: acadm; long-chain-acyl-CoA dehydrogenase: acadl; short-chain 2-methylacyl-CoA dehydrogenase: acadsb (120487121), 120487376.
22) trans-Hex-2-enoyl-CoA <=> (S)-Hydroxyhexanoyl-CoA. (S)-Hydroxyhexanoyl-CoA <=> trans-Hex-2-enoyl-CoA + H2O (R04749, EC 4.2.1.17). Catalysed by enoyl-CoA hydratase: echs1; enoyl-CoA hydratase / 3-hydroxyacyl-CoA dehydrogenase / 3,2-trans-enoyl-CoA isomerase: ehhadh; enoyl-CoA hydratase / long-chain 3-hydroxyacyl-CoA dehydrogenase: hadhaa, hadhab.
23) (S)-Hydroxyhexanoyl-CoA <=> 3-Oxohexanoyl-CoA. (S)-Hydroxyhexanoyl-CoA + NAD+ <=> 3-Oxohexanoyl-CoA + NADH + H+ (R04748, EC 1.1.1.211, 1.1.1.35). Catalysed by 3-hydroxyacyl-CoA dehydrogenase: hadh; enoyl-CoA hydratase / 3-hydroxyacyl-CoA dehydrogenase / 3,2-trans-enoyl-CoA isomerase: ehhadh; enoyl-CoA hydratase / long-chain 3-hydroxyacyl-CoA dehydrogenase: hadhaa, hadhab.
